Pathway: Caprolactam degradation - Enterobacteriaceae bacterium FGI 57
KEGG pathway ebf00930
Organism: Enterobacteriaceae bacterium FGI 57 (Prokaryotes > Bacteria > Enterobacteria > unclassified Enterobacteriaceae)
Derived from the reference map by orthology, which does not show that the pathway is active here.
Class: Metabolism > Xenobiotics biodegradation and metabolism

[Reactions]
5-Carboxy-2-pentenoyl-CoA => (3S)-3-Hydroxyadipyl-CoA. 5-Carboxy-2-pentenoyl-CoA + H2O <=> (3S)-3-Hydroxyadipyl-CoA (R06942, EC 4.2.1.17). Catalysed by enoyl-CoA hydratase: D782_2327; 3-hydroxyacyl-CoA dehydrogenase / enoyl-CoA hydratase / 3-hydroxybutyryl-CoA epimerase: 3-hydroxyacyl-CoA dehydrogenase (D782_1326); 3-hydroxyacyl-CoA dehydrogenase / enoyl-CoA hydratase / 3-hydroxybutyryl-CoA epimerase / enoyl-CoA isomerase: D782_4309.
(3S)-3-Hydroxyadipyl-CoA => 3-Oxoadipyl-CoA. (3S)-3-Hydroxyadipyl-CoA + NAD+ <=> 3-Oxoadipyl-CoA + NADH + H+ (R06941, EC 1.1.1.35). Catalysed by 3-hydroxyacyl-CoA dehydrogenase / enoyl-CoA hydratase / 3-hydroxybutyryl-CoA epimerase: 3-hydroxyacyl-CoA dehydrogenase; 3-hydroxyacyl-CoA dehydrogenase / enoyl-CoA hydratase / 3-hydroxybutyryl-CoA epimerase / enoyl-CoA isomerase: D782_4309.
